# Cardiolipin Biosynthesis CL(10:0/12:0/i-15:0/21:0) (SMP0598680)

Organism: Rattus norvegicus
Category: Metabolite Pathway / Metabolic
Propagated by homology from SMP0176846

## Description
Cardiolipin (CL) is an important component of the inner mitochondrial membrane where it constitutes about 20% of the total lipid composition. It is essential for the optimal function of numerous enzymes that are involved in mitochondrial energy metabolism (Wikipedia). Cardiolipin biosynthesis occurs mainly in the mitochondria, but there also exists an alternative synthesis route for CDP-diacylglycerol that takes place in the endoplasmic reticulum. This second route may supplement this pathway. All membrane-localized enzymes are coloured dark green in the image. First, dihydroxyacetone phosphate (or glycerone phosphate) from glycolysis is used by the cytosolic enzyme glycerol-3-phosphate dehydrogenase [NAD(+)] to synthesize sn-glycerol 3-phosphate. Second, the mitochondrial outer membrane enzyme glycerol-3-phosphate acyltransferase esterifies an acyl-group to the sn-1 position of sn-glycerol 3-phosphate to form 1-acyl-sn-glycerol 3-phosphate (lysophosphatidic acid or LPA). Third, the enzyme 1-acyl-sn-glycerol-3-phosphate acyltransferase converts LPA into phosphatidic acid (PA or 1,2-diacyl-sn-glycerol 3-phosphate) by esterifying an acyl-group to the sn-2 position of the glycerol backbone. PA is then transferred to the inner mitochondrial membrane to continue cardiolipin synthesis. Fourth, magnesium-dependent phosphatidate cytidylyltransferase catalyzes the conversion of PA into CDP-diacylglycerol. Fifth, CDP-diacylglycerol--glycerol-3-phosphate 3-phosphatidyltransferase synthesizes phosphatidylglycerophosphate (PGP). Sixth, phosphatidylglycerophosphatase and protein-tyrosine phosphatase dephosphorylates PGP to form phosphatidylglycerol (PG). Last, cardiolipin synthase catalyzes the synthesis of cardiolipin by transferring a phosphatidyl group from a second CDP-diacylglycerol to PG. It requires a divalent metal cation cofactor.

## References
PMID 15057822, PMID 22673903, PMID 15489334, PMID 15632090